Pathway: Pantothenate and CoA biosynthesis - Serratia sp. JSRIV001
KEGG pathway serv00770
Organism: Serratia sp. JSRIV001 (Prokaryotes > Bacteria > Enterobacteria > Serratia)
Genes are placed on KEGG's reference pathway by orthology. The organism may not use every step.
Only part of this genome's gene assignments is listed here.
Class: Metabolism > Metabolism of cofactors and vitamins

[Pantothenate biosynthesis, valine/L-aspartate => pantothenate (module M00119, complete in this genome)]
Step 1: L-Valine <=> 3-Methyl-2-oxobutanoic acid. L-Valine + 2-Oxoglutarate <=> 3-Methyl-2-oxobutanoic acid + L-Glutamate (R01214, EC 2.6.1.42). Catalysed by branched-chain amino acid aminotransferase: ilvE (KGP17_26115).
Step 2: 3-Methyl-2-oxobutanoic acid => 2-Dehydropantoate. 5,10-Methylenetetrahydrofolate + 3-Methyl-2-oxobutanoic acid + H2O <=> Tetrahydrofolate + 2-Dehydropantoate (R01226, EC 2.1.2.11). Catalysed by 3-methyl-2-oxobutanoate hydroxymethyltransferase: panB (KGP17_21980).
Step 3: 2-Dehydropantoate <=> (R)-Pantoate. (R)-Pantoate + NADP+ <=> 2-Dehydropantoate + NADPH + H+ (R02472, EC 1.1.1.169). Catalysed by 2-dehydropantoate 2-reductase: panE (KGP17_06125).
Step 4: New starting compound: L-Aspartate => beta-Alanine. L-Aspartate <=> beta-Alanine + CO2 (R00489, EC 4.1.1.11). Catalysed by aspartate 1-decarboxylase: panD (KGP17_21990).
Step 5: (R)-Pantoate + beta-Alanine => Pantothenate. ATP + (R)-Pantoate + beta-Alanine <=> AMP + Diphosphate + Pantothenate (R02473, EC 6.3.2.1). Catalysed by pantoate--beta-alanine ligase: panC (KGP17_21985).

[Further reactions]
- Pantetheine 4'-phosphate <=> Dephospho-CoA. ATP + Pantetheine 4'-phosphate <=> Diphosphate + Dephospho-CoA (R03035, EC 2.7.7.3). Catalysed by pantetheine-phosphate adenylyltransferase: coaD (KGP17_26590).
- Pantothenate => D-4'-Phosphopantothenate. ATP + Pantothenate <=> ADP + D-4'-Phosphopantothenate (R03018, EC 2.7.1.33). Catalysed by type I pantothenate kinase: coaA (KGP17_01395).
- Pantetheine 4'-phosphate <=> Dephospho-CoA. Dephospho-CoA + H2O <=> Pantetheine 4'-phosphate + AMP (R03036, EC 3.6.1.9). Catalysed by nucleoside triphosphate diphosphatase: mazG (KGP17_04190).
- Pyruvate => (S)-2-Acetolactate. (S)-2-Acetolactate + CO2 <=> 2 Pyruvate (R00226, EC 2.2.1.6). Catalysed by acetolactate synthase I/II/III large subunit: ilvI (KGP17_03820); acetolactate synthase I/III small subunit: ilvN (KGP17_03735), ilvN (KGP17_03825); acetolactate synthase II small subunit: ilvM (KGP17_26120).
- Pantetheine => Pantetheine 4'-phosphate. ATP + Pantetheine <=> ADP + Pantetheine 4'-phosphate (R02971, EC 2.7.1.33). Catalysed by type I pantothenate kinase: coaA.
- N-((R)-Pantothenoyl)-L-cysteine => (R)-4'-Phosphopantothenoyl-L-cysteine. ATP + N-((R)-Pantothenoyl)-L-cysteine <=> ADP + (R)-4'-Phosphopantothenoyl-L-cysteine (R04391, EC 2.7.1.33). Catalysed by type I pantothenate kinase: coaA.

[Modules complete in this genome]
- Pantothenate biosynthesis, valine/L-aspartate => pantothenate (M00119)
